YL44 (AGStecher/OMM12-Resource): peptidoglycan maturation (meso-diaminopimelate containing)
Organism: Akkermansia muciniphila
5 reactions and 1 gene.

reaction | equation | compartment | EC | gene rule | PMID
murein D,D-carboxypeptidase (murein5p5p) (periplasm) | H2O + two linked disacharide pentapeptide murein units (uncrosslinked, middle of chain) <-> D-Alanine + two linked disacharide pentapeptide and tetrapeptide murein units (uncrosslinked, middle of chain) | cytosol | 3.4.16.4 | QQR34203_1 | -
murein D,D-carboxypeptidase (murein5px4p) (periplasm) | D-Alanine + two disacharide linked murein units, tetrapeptide corsslinked tetrapeptide (A2pm->D-ala) (middle of chain) -> H2O + two disacharide linked murein units, pentapeptide crosslinked tetrapeptide (A2pm->D-ala) (middle of chain) | cytosol | 3.4.16.4 | QQR34203_1 | -
murein D,D-carboxypeptidase (murein5px4px4p) (periplasm) | D-Alanine + three disacharide linked murein units (tetrapeptide crosslinked tetrapeptide (A2pm->D-ala) & tetrapeptide corsslinked tetrapeptide (A2pm->D-ala)) (middle of chain) -> H2O + three disacharide linked murein units (pentapeptide crosslinked tetrapeptide (A2pm->D-ala) tetrapeptide corsslinked tetrapeptide (A2pm->D-ala)) (middle of chain) | cytosol | 3.4.16.4 | QQR34203_1 | -
murein D,D-carboxypeptidase (murein5p4p) (periplasm) | H2O + two linked disacharide pentapeptide and tetrapeptide murein units (uncrosslinked, middle of chain) <-> D-Alanine + two linked disacharide tetrapeptide murein units (uncrosslinked, middle of chain) | cytosol | 3.4.16.4 | QQR34203_1 | -
murein D,D-carboxypeptidase (murein5p3p) (periplasm) | H2O + two linked disacharide pentapeptide and tripeptide murein units (uncrosslinked, middle of chain) <-> D-Alanine + two linked disacharide tetrapeptide and tripeptide murein units (uncrosslinked, middle of chain) | cytosol | 3.4.16.4 | QQR34203_1 | -